Psychrobacter_sp_S10_bc08_testmultiplegenomes (TheMEMOLab/SalmonMicrobialGenomeAtlas_SMGA): Valine, leucine and isoleucine biosynthesis
Organism: an organism or community that the file does not name
11 reactions and 11 genes.
The model file names no subsystems; reactions are grouped by the subsystem or pathway that their identifiers have in BiGG, VMH, KEGG or MetaCyc, so a group may be only a fragment of its pathway.

- CO2 + NADH + 2-Oxobutanoate <-> NAD+ + D-erythro-3-Methylmalate in the cytosol. 2R 3S 3 methylmalate NAD plus oxidoreductase (EC 1.1.1.85), encoded by Psychrobacter_sp._S10_bc08__testmultiplegenomes.RAST.CDS.2707.
- Pyruvate + L-Valine <-> L-Alanine + 3-Methyl-2-oxobutanoate in the cytosol. L Valine pyruvate aminotransferase (EC 2.6.1.66), encoded by Psychrobacter_sp._S10_bc08__testmultiplegenomes.RAST.CDS.855.
- H2O + Acetyl-CoA + 3-Methyl-2-oxobutanoate -> H+ + CoA + 3-Carboxy-3-hydroxy-4-methylpentanoate in the cytosol. acetyl CoA 3 methyl 2 oxobutanoate C acetyltransferase thioester hydrolysing carboxymethyl forming (EC 2.3.3.13, 4.1.3.12), encoded by Psychrobacter_sp._S10_bc08__testmultiplegenomes.RAST.CDS.2509.
- 3-Carboxy-3-hydroxy-4-methylpentanoate <-> H2O + 2-Isopropylmaleate in the cytosol. 2 Isopropylmalate hydro lyase (EC 4.2.1.33), encoded by Psychrobacter_sp._S10_bc08__testmultiplegenomes.RAST.CDS.2709 or (Psychrobacter_sp._S10_bc08__testmultiplegenomes.RAST.CDS.2710 and Psychrobacter_sp._S10_bc08__testmultiplegenomes.RAST.CDS.2709) or Psychrobacter_sp._S10_bc08__testmultiplegenomes.RAST.CDS.2710.
- 3-Carboxy-2-hydroxy-4-methylpentanoate <-> H2O + 2-Isopropylmaleate in the cytosol. 3 Isopropylmalate hydro lyase (EC 4.2.1.33), encoded by Psychrobacter_sp._S10_bc08__testmultiplegenomes.RAST.CDS.2709 or (Psychrobacter_sp._S10_bc08__testmultiplegenomes.RAST.CDS.2709 and Psychrobacter_sp._S10_bc08__testmultiplegenomes.RAST.CDS.2710) or Psychrobacter_sp._S10_bc08__testmultiplegenomes.RAST.CDS.2710.
- NAD+ + 3-Carboxy-2-hydroxy-4-methylpentanoate <-> H+ + NADH + 3-Carboxy-4-methyl-2-oxopentanoate in the cytosol. 3 Isopropylmalate NAD plus oxidoreductase (EC 1.1.1.85), encoded by Psychrobacter_sp._S10_bc08__testmultiplegenomes.RAST.CDS.2707.
- H+ + 3-Carboxy-4-methyl-2-oxopentanoate -> CO2 + 4-Methyl-2-oxopentanoate in the cytosol. R01652, encoded by unknown gene.
- NADP+ + (R)-2,3-Dihydroxy-3-methylbutanoate <-> H+ + NADPH + 2-Oxo-3-hydroxyisovalerate in the cytosol. 2 3 Dihydroxy 3 methylbutanoate NADP plus oxidoreductase isomerizing (EC 1.1.1.86), encoded by Psychrobacter_sp._S10_bc08__testmultiplegenomes.RAST.CDS.137.
- NADP+ + (R)-2,3-Dihydroxy-3-methylpentanoate <-> H+ + NADPH + (R)-3-Hydroxy-3-methyl-2-oxopentanoate in the cytosol. 2 3 Dihydroxy 3 methylpentanoate NADP plus oxidoreductase isomerizing (EC 1.1.1.86), encoded by Psychrobacter_sp._S10_bc08__testmultiplegenomes.RAST.CDS.137.
- (R)-2,3-Dihydroxy-3-methylpentanoate -> H2O + (S)-3-Methyl-2-oxopentanoate in the cytosol. 2 3 Dihydroxy 3 methylpentanoate hydro lyase (EC 4.2.1.9), encoded by Psychrobacter_sp._S10_bc08__testmultiplegenomes.RAST.CDS.2621 or Psychrobacter_sp._S10_bc08__testmultiplegenomes.RAST.CDS.2622 or Psychrobacter_sp._S10_bc08__testmultiplegenomes.RAST.CDS.2623.
- H+ + Pyruvate + 2-Oxobutanoate -> CO2 + (S)-2-Aceto-2-hydroxybutanoate in the cytosol. pyruvate 2 oxobutanoate acetaldehydetransferase decarboxylating (EC 2.2.1.6), encoded by Psychrobacter_sp._S10_bc08__testmultiplegenomes.RAST.CDS.139 or Psychrobacter_sp._S10_bc08__testmultiplegenomes.RAST.CDS.138.